Starch and sucrose metabolism in Escherichia coli P0301867 2
Subsystem of AGORA2 Escherichia coli P0301867 2, a genome-scale metabolic model of Escherichia coli P0301867 2, version 2.01. It holds 20 reactions and 14 genes.

1. Amylomaltase (maltotriose), EC 2.4.1.25
   Maltose + maltotriose → D-glucose + Maltotetraose  (cytosol)
   Genes: ECP03018672_RS19220

2. Maltose phosphorylase, EC 2.4.1.8
   Maltose + hydrogenphosphate ⇌ beta D-Glucose 1-phosphate + D-glucose  (cytosol)
   Genes: ECP03018672_RS07915 and ECP03018672_RS07915

3. alpha,alpha-Trehalose:orthophosphate beta-D-glucosyltransferase, EC 2.4.1.64
   hydrogenphosphate + Trehalose ⇌ beta D-Glucose 1-phosphate + D-glucose  (cytosol)
   Genes: ECP03018672_RS07915 and ECP03018672_RS07915

4. Amylomaltase (maltotetraose), EC 2.4.1.25
   Maltose + Maltotetraose → D-glucose + maltopentaose  (cytosol)
   Genes: ECP03018672_RS19220

5. Amylomaltase (maltopentaose), EC 2.4.1.25
   Maltose + maltopentaose → D-glucose + Maltohexaose  (cytosol)
   Genes: ECP03018672_RS19220

6. Amylomaltase (maltohexaose), EC 2.4.1.25
   Maltose + Maltohexaose → D-glucose + maltoheptaose  (cytosol)
   Genes: ECP03018672_RS19220

7. Maltodextrin phosphorylase (maltoheptaose), EC 2.4.1.1
   maltoheptaose + hydrogenphosphate ⇌ D-Glucose 1-phosphate + Maltohexaose  (cytosol)
   Genes: ECP03018672_RS19225

8. Maltodextrin phosphorylase (maltopentaose), EC 2.4.1.1
   maltopentaose + hydrogenphosphate ⇌ D-Glucose 1-phosphate + Maltotetraose  (cytosol)
   Genes: ECP03018672_RS19225

9. Maltodextrin phosphorylase (maltohexaose), EC 2.4.1.1
   Maltohexaose + hydrogenphosphate ⇌ D-Glucose 1-phosphate + maltopentaose  (cytosol)
   Genes: ECP03018672_RS19225

10. 1,4-beta-D-Glucan glucohydrolase, reversible, EC 3.2.1.21
   cellobiose + Water ⇌ 2 beta D-glucose  (cytosol)
   Genes: ECP03018672_RS12065

11. glycogen synthase (ADPGlc), EC 2.4.1.21
   ADP alpha-D-glucoside(2-) → ADP + Glycogen + proton  (cytosol)
   Genes: ECP03018672_RS19295

12. glycogen phosphorylase
   Glycogen + hydrogenphosphate → D-Glucose 1-phosphate  (cytosol)
   Genes: ECP03018672_RS19225 or ECP03018672_RS19290

13. Alpha-Glucosidase, EC 3.2.1.20
   Water + Maltose → 2 D-glucose  (cytosol)
   Genes: ECP03018672_RS02565

14. maltose-6-phosphate hydrolase, EC 3.2.1.122
   Water + Maltose 6-phosphate → D-Glucose 6-phosphate + D-glucose  (cytosol)

15. alpha,alpha-trehalose-phosphate synthase (UDP-forming), EC 2.4.1.15
   D-Glucose 6-phosphate + UDPglucose → proton + alpha,alpha-Trehalose 6-phosphate + UDP  (cytosol)
   Genes: ECP03018672_RS10830

16. trehalose-6-phosphate hydrolase, EC 3.2.1.93
   Water + alpha,alpha-Trehalose 6-phosphate → D-Glucose 6-phosphate + D-glucose  (cytosol)
   Genes: ECP03018672_RS24010

17. trehalose-phosphatase, EC 3.1.3.12
   Water + alpha,alpha-Trehalose 6-phosphate → hydrogenphosphate + Trehalose  (cytosol)
   Genes: ECP03018672_RS10835

18. Alpha, Alpha-Trehalase, EC 3.2.1.28
   Water + Trehalose → 2 D-glucose  (cytosol)
   Genes: ECP03018672_RS07045 or ECP03018672_RS19790

19. maltose O-acetyltransferase, EC 2.3.1.79
   Acetyl-CoA + Maltose ⇌ Acetyl-maltose + Coenzyme A  (cytosol)
   Genes: ECP03018672_RS02850

20. UDPglucose Pyrophosphohydrolase, EC 3.6.1.45, 3.6.1.8, 3.6.1.9
   Water + UDPglucose → D-Glucose 1-phosphate + 2 proton + UMP  (cytosol)
   Genes: ECP03018672_RS02960

Genes: ECP03018672_RS19220, ECP03018672_RS12065, ECP03018672_RS19225, ECP03018672_RS19290, ECP03018672_RS19295, ECP03018672_RS02565, ECP03018672_RS02850, ECP03018672_RS07915, ECP03018672_RS24010, ECP03018672_RS10835, ECP03018672_RS10830, ECP03018672_RS07045, ECP03018672_RS19790, ECP03018672_RS02960